ecModel_batch (SysBioChalmers/EnzymeConstrained_humanModels): O-glycan metabolism
Organism: Homo sapiens
36 reactions and 20 genes.

1. (arm)
   [protein]-L-serine + UDP-N-acetyl-D-galactosamine -> pmet_HMR_7436  (Golgi apparatus)
   Genes: GALNT7 or GALNT18 or GALNT3 or GALNT12 or GALNT5 or GALNT1 or GALNT2 or GALNT10 or GALNT11 or GALNT4

2. (No1)
   pmet_HMR_7436 [Golgi apparatus] + 8.0051e-05 prot_Q86SF2 [extracellular] -> H+ [Golgi apparatus] + Tn-antigen [Golgi apparatus] + UDP [Golgi apparatus]
   Genes: GALNT7

3. (No1)
   Tn-antigen [Golgi apparatus] + UDP-N-acetylglucosamine [Golgi apparatus] + 3.9739 prot_Q6ZMB0 [extracellular] -> core 3 [Golgi apparatus] + H+ [Golgi apparatus] + UDP [Golgi apparatus]
   Genes: B3GNT6

4. (No1)
   core 3 [Golgi apparatus] + UDP-N-acetylglucosamine [Golgi apparatus] + 0.42889 prot_O95395 [extracellular] -> core 4 [Golgi apparatus] + H+ [Golgi apparatus] + UDP [Golgi apparatus]
   Genes: GCNT3

5. (No1)
   Tn-antigen [Golgi apparatus] + UDP-N-acetylglucosamine [Golgi apparatus] + 0.42889 prot_Q02742 [extracellular] -> G00031 [Golgi apparatus] + H+ [Golgi apparatus] + UDP [Golgi apparatus]
   Genes: GCNT1

6. (No1)
   G00031 [Golgi apparatus] + UDP-galactose [Golgi apparatus] + 5.4616e-08 prot_O43286 [extracellular] -> G00032 [Golgi apparatus] + H+ [Golgi apparatus] + UDP [Golgi apparatus]
   Genes: B4GALT5

7. (No1)
   CMP-N-acetylneuraminate [Golgi apparatus] + Tn-antigen [Golgi apparatus] + 2.3356e-06 prot_Q9NSC7 [extracellular] -> CMP [Golgi apparatus] + H+ [Golgi apparatus] + sialyl-Tn antigen [Golgi apparatus]
   Genes: ST6GALNAC1

8. (arm)
   Tn-antigen + UDP-galactose -> pmet_HMR_7438  (Golgi apparatus)
   Genes: C1GALT1 or C1GALT1C1

9. (No1)
   pmet_HMR_7438 [Golgi apparatus] + 119.048 prot_Q9NS00 [extracellular] -> H+ [Golgi apparatus] + T-antigen [Golgi apparatus] + UDP [Golgi apparatus]
   Genes: C1GALT1

10. (arm)
   CMP-N-acetylneuraminate + T-antigen -> pmet_HMR_7171  (Golgi apparatus)
   Genes: ST3GAL1 or ST3GAL4 or ST3GAL2

11. (No1)
   pmet_HMR_7171 [Golgi apparatus] + 8.6806e-06 prot_Q11201 [extracellular] -> CMP [Golgi apparatus] + H+ [Golgi apparatus] + sialyl-T antigen [Golgi apparatus]
   Genes: ST3GAL1

12. (No1)
   CMP-N-acetylneuraminate [Golgi apparatus] + sialyl-T antigen [Golgi apparatus] + 2.3356e-06 prot_Q9NSC7 [extracellular] -> CMP [Golgi apparatus] + disialyl-T antigen [Golgi apparatus] + H+ [Golgi apparatus]
   Genes: ST6GALNAC1

13. (No2)
   pmet_HMR_7171 [Golgi apparatus] + 0.00047081 prot_Q11206 [extracellular] -> CMP [Golgi apparatus] + H+ [Golgi apparatus] + sialyl-T antigen [Golgi apparatus]
   Genes: ST3GAL4

14. (No3)
   pmet_HMR_7171 [Golgi apparatus] + 8.6806e-06 prot_Q16842 [extracellular] -> CMP [Golgi apparatus] + H+ [Golgi apparatus] + sialyl-T antigen [Golgi apparatus]
   Genes: ST3GAL2

15. (No1)
   T-antigen [Golgi apparatus] + UDP-N-acetylglucosamine [Golgi apparatus] + 0.42889 prot_Q02742 [extracellular] -> core 2 [Golgi apparatus] + H+ [Golgi apparatus] + UDP [Golgi apparatus]
   Genes: GCNT1

16. (No2)
   pmet_HMR_7438 [Golgi apparatus] + 119.048 prot_Q96EU7 [extracellular] -> H+ [Golgi apparatus] + T-antigen [Golgi apparatus] + UDP [Golgi apparatus]
   Genes: C1GALT1C1

17. (No1)
   Tn-antigen [Golgi apparatus] + UDP-N-acetylglucosamine [Golgi apparatus] + 0.42889 prot_Q02742 [extracellular] -> core 6 [Golgi apparatus] + H+ [Golgi apparatus] + UDP [Golgi apparatus]
   Genes: GCNT1

18. (No2)
   pmet_HMR_7436 [Golgi apparatus] + 8.0051e-05 prot_Q6P9A2 [extracellular] -> H+ [Golgi apparatus] + Tn-antigen [Golgi apparatus] + UDP [Golgi apparatus]
   Genes: GALNT18

19. (No3)
   pmet_HMR_7436 [Golgi apparatus] + 8.0051e-05 prot_Q14435 [extracellular] -> H+ [Golgi apparatus] + Tn-antigen [Golgi apparatus] + UDP [Golgi apparatus]
   Genes: GALNT3

20. (No4)
   pmet_HMR_7436 [Golgi apparatus] + 8.0051e-05 prot_Q8IXK2 [extracellular] -> H+ [Golgi apparatus] + Tn-antigen [Golgi apparatus] + UDP [Golgi apparatus]
   Genes: GALNT12

21. (No5)
   pmet_HMR_7436 [Golgi apparatus] + 8.0051e-05 prot_Q7Z7M9 [extracellular] -> H+ [Golgi apparatus] + Tn-antigen [Golgi apparatus] + UDP [Golgi apparatus]
   Genes: GALNT5

22. (No6)
   pmet_HMR_7436 [Golgi apparatus] + 8.0051e-05 prot_Q10472 [extracellular] -> H+ [Golgi apparatus] + Tn-antigen [Golgi apparatus] + UDP [Golgi apparatus]
   Genes: GALNT1

23. (No7)
   pmet_HMR_7436 [Golgi apparatus] + 8.0051e-05 prot_Q10471 [extracellular] -> H+ [Golgi apparatus] + Tn-antigen [Golgi apparatus] + UDP [Golgi apparatus]
   Genes: GALNT2

24. (No8)
   pmet_HMR_7436 [Golgi apparatus] + 8.0051e-05 prot_Q86SR1 [extracellular] -> H+ [Golgi apparatus] + Tn-antigen [Golgi apparatus] + UDP [Golgi apparatus]
   Genes: GALNT10

25. (No9)
   pmet_HMR_7436 [Golgi apparatus] + 8.0051e-05 prot_Q8NCW6 [extracellular] -> H+ [Golgi apparatus] + Tn-antigen [Golgi apparatus] + UDP [Golgi apparatus]
   Genes: GALNT11

26. (No10)
   pmet_HMR_7436 [Golgi apparatus] + 8.0051e-05 prot_Q8N4A0 [extracellular] -> H+ [Golgi apparatus] + Tn-antigen [Golgi apparatus] + UDP [Golgi apparatus]
   Genes: GALNT4

27. Galnac Transferase, Golgi Apparatus (arm)
   UDP-N-acetyl-D-galactosamine + Protein-Linked Serine Or Threonine Residue (O-Glycosylation Site) -> pmet_GALNTg  (Golgi apparatus)
   Genes: GALNT7 or GALNT3 or GALNT12 or GALNT5 or GALNT1 or GALNT2 or GALNT10 or GALNT11 or GALNT4

28. Galnac Transferase, Golgi Apparatus (No1)
   8.0051e-05 prot_Q86SF2 [extracellular] + pmet_GALNTg [Golgi apparatus] -> H+ [Golgi apparatus] + Tn-antigen [Golgi apparatus] + UDP [Golgi apparatus]
   Genes: GALNT7

29. Galnac Transferase, Golgi Apparatus (No2)
   8.0051e-05 prot_Q14435 [extracellular] + pmet_GALNTg [Golgi apparatus] -> H+ [Golgi apparatus] + Tn-antigen [Golgi apparatus] + UDP [Golgi apparatus]
   Genes: GALNT3

30. Galnac Transferase, Golgi Apparatus (No3)
   8.0051e-05 prot_Q8IXK2 [extracellular] + pmet_GALNTg [Golgi apparatus] -> H+ [Golgi apparatus] + Tn-antigen [Golgi apparatus] + UDP [Golgi apparatus]
   Genes: GALNT12

31. Galnac Transferase, Golgi Apparatus (No4)
   8.0051e-05 prot_Q7Z7M9 [extracellular] + pmet_GALNTg [Golgi apparatus] -> H+ [Golgi apparatus] + Tn-antigen [Golgi apparatus] + UDP [Golgi apparatus]
   Genes: GALNT5

32. Galnac Transferase, Golgi Apparatus (No5)
   8.0051e-05 prot_Q10472 [extracellular] + pmet_GALNTg [Golgi apparatus] -> H+ [Golgi apparatus] + Tn-antigen [Golgi apparatus] + UDP [Golgi apparatus]
   Genes: GALNT1

33. Galnac Transferase, Golgi Apparatus (No6)
   8.0051e-05 prot_Q10471 [extracellular] + pmet_GALNTg [Golgi apparatus] -> H+ [Golgi apparatus] + Tn-antigen [Golgi apparatus] + UDP [Golgi apparatus]
   Genes: GALNT2

34. Galnac Transferase, Golgi Apparatus (No7)
   8.0051e-05 prot_Q86SR1 [extracellular] + pmet_GALNTg [Golgi apparatus] -> H+ [Golgi apparatus] + Tn-antigen [Golgi apparatus] + UDP [Golgi apparatus]
   Genes: GALNT10

35. Galnac Transferase, Golgi Apparatus (No8)
   8.0051e-05 prot_Q8NCW6 [extracellular] + pmet_GALNTg [Golgi apparatus] -> H+ [Golgi apparatus] + Tn-antigen [Golgi apparatus] + UDP [Golgi apparatus]
   Genes: GALNT11

36. Galnac Transferase, Golgi Apparatus (No9)
   8.0051e-05 prot_Q8N4A0 [extracellular] + pmet_GALNTg [Golgi apparatus] -> H+ [Golgi apparatus] + Tn-antigen [Golgi apparatus] + UDP [Golgi apparatus]
   Genes: GALNT4